One subsystem of Path2Models BMID000000142001, a genome-scale metabolic model of Vulcanisaeta moutnovskia (strain 768-28): 4 reactions and 10 genes.
The model assigns no subsystems; reactions are grouped by the KEGG pathway of their KEGG reaction, so a group may be only a fragment of its pathway. Arrows are two-way because the pipeline did not curate directions.

- H(+) + dTDP-4-dehydro-6-deoxy-L-mannose(2-) + NADPH <-> NADP(+) + dTDP-6-deoxy-beta-L-mannose in the intracellular. dTDP-6-deoxy-L-talose:NADP+ 4-oxidoreductase (EC 1.1.1.133, 1.1.1.134), encoded by VMUT_RS00875 [VMUT_0168] or MetaCyc_GHEG_171_MONOMER. KEGG R02776, R02777.
- dTDP-4-dehydro-6-deoxy-L-mannose(2-) <-> dTDP-4-dehydro-6-deoxy-alpha-D-glucose in the intracellular. dTDP-4-dehydro-6-deoxy-D-glucose 3,5-epimerase (EC 5.1.3.13), encoded by rfbC [VMUT_1220] or MetaCyc_GHEG_1247_MONOMER. KEGG R06514.
- H2O + dTDP-4-dehydro-6-deoxy-alpha-D-glucose <-> dTDP-alpha-D-glucose in the intracellular. dTDPglucose 4,6-hydro-lyase (EC 4.2.1.46), encoded by rfbB [VMUT_0077] or VMUT_RS03990 [VMUT_0772] or MetaCyc_GHEG_78_MONOMER. KEGG R06513.
- H(+) + diphosphate(3-) + dTDP-alpha-D-glucose <-> H(+) + dTTP(3-) + alpha-D-glucose 1-phosphate(2-) in the intracellular. dTTP:alpha-D-glucose-1-phosphate thymidylyltransferase (EC 2.7.7.24, 2.7.7.33), encoded by VMUT_RS00405 [VMUT_0078] or VMUT_RS01415 [VMUT_0267] or MetaCyc_GHEG_79_MONOMER. KEGG R02328.

Subsystem: Polyketide sugar unit biosynthesis